One subsystem of AGORA2 Staphylococcus aureus M1405, a genome-scale metabolic model of Staphylococcus aureus M1405, version 2.01: 10 reactions and 8 genes.

- ATP + Nicotinamide adenine dinucleotide => ADP + proton + Nicotinamide adenine dinucleotide phosphate in the cytosol. NAD Kinase (EC 2.7.1.23), encoded by WWQ_RS08585.
- dTTP + Nicotinamide adenine dinucleotide => dTDP + proton + Nicotinamide adenine dinucleotide phosphate in the cytosol. NAD kinase (dTTP) (EC 2.7.1.23), encoded by WWQ_RS08585.
- hydrogenphosphate + N-Ribosylnicotinamide <=> proton + Nicotinamide + alpha-D-Ribose 1-phosphate in the cytosol. Purine-Nucleoside Phosphorylase (EC 2.4.2.-, 2.4.2.1), encoded by WWQ_RS14480 or WWQ_RS04490.
- Water + Nicotinamide => Nicotinate + Ammonium in the cytosol. nicotinamidase (EC 3.5.1.19), encoded by WWQ_RS13465.
- proton + Nicotinate + 5-Phospho-alpha-D-ribose 1-diphosphate => Nicotinate D-ribonucleotide + Diphosphate in the cytosol. NAPRTase (EC 2.4.2.11), encoded by WWQ_RS13440.
- ATP + proton + Nicotinate D-ribonucleotide => Deamino-NAD+ + Diphosphate in the cytosol. Nicotinate-Nucleotide Adenylyltransferase (EC 2.7.7.1, 2.7.7.18), encoded by 1169276.3.1469_4.peg.
- ATP + Deamino-NAD+ + Ammonium => AMP + proton + Nicotinamide adenine dinucleotide + Diphosphate in the cytosol. NAD synthase (nh3) (EC 6.3.1.5, 6.3.5.1), encoded by 1169276.3.1829.peg.
- 5,6-Dimethylbenzimidazole + Nicotinate D-ribonucleotide => N1-(5-Phospho-alpha-D-ribosyl)-5,6-dimethylbenzimidazole + proton + Nicotinate in the cytosol. Nicotinate-nucleotide dimethylbenzimidazole phosphoribosyltransferase (EC 2.4.2.21), no gene assigned.
- proton + Nicotinate + alpha-D-Ribose 1-phosphate <=> Nicotinate D-ribonucleoside + hydrogenphosphate in the cytosol. nucleotide phosphatase (EC 2.4.2.1), encoded by WWQ_RS14480 or WWQ_RS04490.
- Water + Nicotinate D-ribonucleotide => Nicotinate D-ribonucleoside + hydrogenphosphate in the cytosol. Nicotinate D-Ribonucleotide Phosphohydrolase (EC 3.1.3.-, 3.1.3.5), encoded by WWQ_RS17420.

Subsystem: NAD metabolism